P. pastoris model iMT1026 v3 (27410/group-assignment-2021-group-8-malonic-acid-in-k-phaffii): Transport, Peroxisomal
Organism: Komagataella phaffii GS115
65 reactions and 4 genes.

- H+ [cytosol] + 3-(4-Hydroxyphenyl)pyruvate [cytosol] ⇌ H+ [peroxisome] + 3-(4-Hydroxyphenyl)pyruvate [peroxisome]. 3-(4-hydroxyphenyl)pyruvate peroxisomal transport via proton symport, no gene assigned.
- 4-Hydroxy-2-oxoglutarate [cytosol] ⇌ 4-Hydroxy-2-oxoglutarate [peroxisome]. 4-hydroxy-2-oxoglutarate peroxisomal transport via diffusion, no gene assigned.
- O-Acetylcarnitine [peroxisome] → O-Acetylcarnitine [cytosol]. acetylcarnitine transport out of peroxisome, no gene assigned.
- Acetate [cytosol] ⇌ Acetate [peroxisome]. acetate transport, peroxisomal, no gene assigned.
- 2-Oxoglutarate [cytosol] ⇌ 2-Oxoglutarate [peroxisome]. AKG transporter, peroxisome, no gene assigned.
- 2-Oxoglutarate [cytosol] + L-Malate [peroxisome] ⇌ L-Malate [cytosol] + 2-Oxoglutarate [peroxisome]. alpha-ketoglutarate/malate transporter into peroxisomes, no gene assigned.
- L-Malate [cytosol] + Citrate [peroxisome] ⇌ L-Malate [peroxisome] + Citrate [cytosol]. citrate/malate antiport into peroxisome, no gene assigned.
- Isocitrate [peroxisome] + Citrate [cytosol] ⇌ Isocitrate [cytosol] + Citrate [peroxisome]. citrate/isocitrate antiport into peroxisome, no gene assigned.
- Citrate [cytosol] ⇌ Citrate [peroxisome]. Citrate transport into peroxisomes via diffusion, no gene assigned.
- Oxaloacetate [cytosol] + L-Malate [peroxisome] ⇌ L-Malate [cytosol] + Oxaloacetate [peroxisome]. malate/oxaloacetate shuttle, no gene assigned.
- CO2 [cytosol] ⇌ CO2 [peroxisome]. CO2 peroxisomal transport, no gene assigned.
- Carnitine [cytosol] → Carnitine [peroxisome]. carnitine transport into peroxsiome, no gene assigned.
- Carnitine [cytosol] + O-Octanoylcarnitine [peroxisome] ⇌ Carnitine [peroxisome] + O-Octanoylcarnitine [cytosol]. acetylcarnitine/carnitine mitochondrial shuttle, no gene assigned.
- L-Cystathionine [cytosol] ⇌ L-Cystathionine [peroxisome]. cystathione peroxisomal transport, no gene assigned.
- L-erythro-4-Hydroxyglutamate [cytosol] ⇌ L-erythro-4-Hydroxyglutamate [peroxisome]. L-erythro-4-hydroxyglutamate peroxisomal transport via diffusion, no gene assigned.
- Decanoate [cytosol] → Decanoate [peroxisome]. fatty acid peroxisomal transport, no gene assigned.
- Dodecanoate [cytosol] → Dodecanoate [peroxisome]. fatty acid peroxisomal transport, no gene assigned.
- octanoate [cytosol] → octanoate [peroxisome]. fatty acid peroxisomal transport, no gene assigned.
- Glyoxylate [cytosol] ⇌ Glyoxylate [peroxisome]. glyoxylate transport, peroxisomal, no gene assigned.
- H+ [cytosol] + L-Homocysteine [cytosol] ⇌ H+ [peroxisome] + L-Homocysteine [peroxisome]. Homocysteine peroxisomal transport via proton symport, no gene assigned.
- H+ [cytosol] + Nicotinamide D-ribonucleotide [cytosol] ⇌ H+ [peroxisome] + Nicotinamide D-ribonucleotide [peroxisome]. NMN peroxisomal transport via proton symport, no gene assigned.
- H+ [cytosol] + Phosphate [cytosol] ⇌ H+ [peroxisome] + Phosphate [peroxisome]. phosphate peroxisomal transport via proton symport, no gene assigned.
- H+ [cytosol] + Pyruvate [cytosol] ⇌ H+ [peroxisome] + Pyruvate [peroxisome]. pyruvate peroxisomal transport via proton symport, no gene assigned.
- H+ [cytosol] + L-Tyrosine [cytosol] ⇌ H+ [peroxisome] + L-Tyrosine [peroxisome]. tyrosine mitochondrial transport via proton symport, no gene assigned.
- H2O [cytosol] + ATP [cytosol] + Tetradecenoyl-CoA [cytosol] → H+ [cytosol] + Phosphate [cytosol] + ADP [cytosol] + Tetradecenoyl-CoA [peroxisome]. fatty acid peroxisomal transport via ABC system, encoded by PAS_chr3_0822 or PAS_chr2-2_0272.
- H2O [cytosol] + ATP [cytosol] + Hexadecenoyl-CoA [cytosol] → H+ [cytosol] + Phosphate [cytosol] + ADP [cytosol] + Hexadecenoyl-CoA [peroxisome]. fatty acyl-CoA peroxisomal transport via ABC system, encoded by PAS_chr3_0822 or PAS_chr2-2_0272.
- Oxidized thioredoxin [cytosol] ⇌ Oxidized thioredoxin [peroxisome]. oxidized thioredoxin peroxisomal transport via diffusion, no gene assigned.
- Reduced thioredoxin [cytosol] ⇌ Reduced thioredoxin [peroxisome]. reduced thioredoxin peroxisomal transport via diffusion, no gene assigned.
- CoA [cytosol] ⇌ CoA [peroxisome]. coenzyme A transport, peroxisomal, no gene assigned.
- D-Alanine [cytosol] ⇌ D-Alanine [peroxisome]. D-Alanine transport to perixosome, no gene assigned.
- Diphosphate [peroxisome] ⇌ Diphosphate [cytosol]. Diphosphate transporter, peroxisome, no gene assigned.
- Succinate [peroxisome] ⇌ Succinate [cytosol]. succinate transporter, peroxisome, no gene assigned.
- Crotonoyl-CoA [peroxisome] ⇌ Crotonoyl-CoA [cytosol]. Crotonoyl-CoA transport into peroxisomes via diffusion, no gene assigned.
- H2O [cytosol] + ATP [cytosol] + (9Z,12Z,15Z)-Octadecatrienoyl-CoA [cytosol] → H+ [cytosol] + Phosphate [cytosol] + ADP [cytosol] + (9Z,12Z,15Z)-Octadecatrienoyl-CoA [peroxisome]. peroxisomal transport of (9Z,12Z,15Z)-Octadecatrienoyl-CoA, encoded by PAS_chr3_0822 or PAS_chr2-2_0272.
- H2O [cytosol] + ATP [cytosol] + Tetracosanoyl-CoA [cytosol] → H+ [cytosol] + Phosphate [cytosol] + ADP [cytosol] + Tetracosanoyl-CoA [peroxisome]. peroxisomal transport of tetracosanoyl-CoA, encoded by PAS_chr3_0822 or PAS_chr2-2_0272.
- H2O [cytosol] + ATP [cytosol] + Hexacosanoyl-CoA [cytosol] → H+ [cytosol] + Phosphate [cytosol] + ADP [cytosol] + Hexacosanoyl-CoA [peroxisome]. peroxisomal transport of hexacosanoyl-CoA, encoded by PAS_chr3_0822 or PAS_chr2-2_0272.
- L-Aspartate [cytosol] + L-Glutamate [peroxisome] ⇌ L-Glutamate [cytosol] + L-Aspartate [peroxisome]. aspartate-glutamate peroxisomal shuttle, no gene assigned.
- Carnitine [cytosol] + O-Acetylcarnitine [peroxisome] → O-Acetylcarnitine [cytosol] + Carnitine [peroxisome]. carnitine-acetylcarnitine carrier, peroxisomal, no gene assigned.
- Ammonium [cytosol] ⇌ Ammonium [peroxisome]. ammonia peroxisomal transport, no gene assigned.
- H2O [cytosol] + ATP [cytosol] + Octadecynoyl-CoA [cytosol] → H+ [cytosol] + Phosphate [cytosol] + ADP [cytosol] + Octadecynoyl-CoA [peroxisome]. fatty acyl-CoA peroxisomal transport via ABC system, encoded by PAS_chr3_0822 or PAS_chr2-2_0272.
- Methanol [cytosol] ⇌ Methanol [peroxisome]. Methanol peroxisomal transport, no gene assigned.
- Oxygen [peroxisome] ⇌ Oxygen [cytosol]. oxygen peroxisomal transport, no gene assigned.
- ATP [cytosol] + AMP [peroxisome] + H+ [peroxisome] → H+ [cytosol] + AMP [cytosol] + ATP [peroxisome]. AMP/ATP transporter, peroxisomal, encoded by PAS_chr4_0347 or PAS_chr4_0122.
- ATP [cytosol] + H+ [peroxisome] + ADP [peroxisome] → H+ [cytosol] + ADP [cytosol] + ATP [peroxisome]. ADP/ATP transporter, peroxisomal, encoded by PAS_chr4_0347 or PAS_chr4_0122.
- H2O [cytosol] + ATP [cytosol] + Tetradecanoyl-CoA [cytosol] → H+ [cytosol] + Phosphate [cytosol] + ADP [cytosol] + Tetradecanoyl-CoA [peroxisome]. fatty acid peroxisomal transport via ABC system, encoded by PAS_chr3_0822 or PAS_chr2-2_0272.
- H2O [cytosol] + ATP [cytosol] + Palmitoyl-CoA [cytosol] → H+ [cytosol] + Phosphate [cytosol] + ADP [cytosol] + Palmitoyl-CoA [peroxisome]. fatty acyl-CoA peroxisomal transport via ABC system, encoded by PAS_chr3_0822 or PAS_chr2-2_0272.
- H2O [cytosol] + ATP [cytosol] + Stearoyl-CoA [cytosol] → H+ [cytosol] + Phosphate [cytosol] + ADP [cytosol] + Stearoyl-CoA [peroxisome]. fatty acyl-CoA transport via ABC system, encoded by PAS_chr3_0822 or PAS_chr2-2_0272.
- H2O [cytosol] + ATP [cytosol] + Octadecenoyl-CoA [cytosol] → H+ [cytosol] + Phosphate [cytosol] + ADP [cytosol] + Octadecenoyl-CoA [peroxisome]. fatty acyl-CoA peroxisomal transport via ABC system, encoded by PAS_chr3_0822 or PAS_chr2-2_0272.
- H2O [cytosol] ⇌ H2O [peroxisome]. H2O transport, peroxisomal, no gene assigned.
- Dihydroxyacetone [peroxisome] ⇌ Dihydroxyacetone [cytosol]. Dihydroxyacetone peroxisomal transport, no gene assigned.
- Glyceraldehyde 3-phosphate [peroxisome] ⇌ Glyceraldehyde 3-phosphate [cytosol]. Glyceraldehyde 3-phosphate peroxisomal transport, no gene assigned.
- Formaldehyde [peroxisome] ⇌ Formaldehyde [cytosol]. formaldehyde peroxisomal transport, no gene assigned.
- D-Xylulose 5-phosphate [cytosol] ⇌ D-Xylulose 5-phosphate [peroxisome]. xylulose-5-phosphate transport, no gene assigned.
- H2O [cytosol] + ATP [cytosol] + Eicosanoyl-CoA [cytosol] → H+ [cytosol] + Phosphate [cytosol] + ADP [cytosol] + Eicosanoyl-CoA [peroxisome]. peroxisomal transport of eicosanoyl-CoA, encoded by PAS_chr3_0822 or PAS_chr2-2_0272.
- H2O [cytosol] + ATP [cytosol] + Docosanoyl-CoA [cytosol] → H+ [cytosol] + Phosphate [cytosol] + ADP [cytosol] + Docosanoyl-CoA [peroxisome]. peroxisomal transport of docosanoyl-CoA, encoded by PAS_chr3_0822 or PAS_chr2-2_0272.
- Dihydroxyacetone phosphate [peroxisome] ⇌ Dihydroxyacetone phosphate [cytosol]. Dihydroxyacetone phosphate transport from peroxisomes, no gene assigned.
- tetradecanoate [peroxisome] → tetradecanoate [cytosol]. Tetradecanoate transport out of peroxisome, no gene assigned.
- tetradecenoate [peroxisome] → tetradecenoate [cytosol]. Tetradecenoate transport out of peroxisome, no gene assigned.
- Hexadecanoate [peroxisome] → Hexadecanoate [cytosol]. Hexadecanoate transport out of peroxisome, no gene assigned.
- Hexadecenoate [peroxisome] → Hexadecenoate [cytosol]. Hexadecenoate transport out of peroxisome, no gene assigned.
- octadecanoate [peroxisome] → octadecanoate [cytosol]. Octadecanoate transport out of peroxisome, no gene assigned.
- octadecenoate [peroxisome] → octadecenoate [cytosol]. Octadecenoate transport out of peroxisome, no gene assigned.
- octadecadienoate [peroxisome] → octadecadienoate [cytosol]. Octadecadienoate transport out of peroxisome, no gene assigned.
- (9Z,12Z,15Z)-Octadecatrienoic acid [peroxisome] → (9Z,12Z,15Z)-Octadecatrienoic acid [cytosol]. Octadecadienoate transport out of peroxisome, no gene assigned.
- hexacosanoate [peroxisome] → hexacosanoate [cytosol]. Hexacosanoate transport out of peroxisome, no gene assigned.

Genes: PAS_chr3_0822, PAS_chr2-2_0272, PAS_chr4_0347, PAS_chr4_0122